Folate biosynthesis in an organism or community that the file does not name
Subsystem of FNEB6-bin-2_model_KBase_model (celawson87/reverseEcology), a genome-scale metabolic model of an organism or community that the file does not name. It holds 11 reactions and 7 genes.
The model file names no subsystems; reactions are grouped by the subsystem or pathway that their identifiers have in BiGG, VMH, KEGG or MetaCyc, so a group may be only a fragment of its pathway.

1. 2 amino 4 hydroxy 6 D erythro 1 2 3 trihydroxypropyl 7 8 dihydropteridine glycolaldehyde lyase (rxn02504_c0), EC 4.1.2.25
   Dihydroneopterin <=> Glycolaldehyde + 6-hydroxymethyl dihydropterin  (cytosol_0)
   Genes: FNEB6-bin-2.genome.CDS.2094

2. ATP 2 amino 4 hydroxy 6 hydroxymethyl 7 8 dihydropteridine 6 pyrophosphotransferase (rxn02503_c0), EC 2.7.6.3
   ATP + 6-hydroxymethyl dihydropterin <=> AMP + H+ + 2-Amino-4-hydroxy-6-hydroxymethyl-7-8-dihydropteridinediphosphate  (cytosol_0)
   Genes: FNEB6-bin-2.genome.CDS.2093

3. 2 amino 4 hydroxy 6 hydroxymethyl 7 8 dihydropteridine diphosphate 4 aminobenzoate 2 amino 4 hydroxydihydropteridine 6 methenyltransferase (rxn02201_c0), EC 2.5.1.15
   ABEE + 2-Amino-4-hydroxy-6-hydroxymethyl-7-8-dihydropteridinediphosphate => PPi + H+ + Dihydropteroate  (cytosol_0)
   Genes: FNEB6-bin-2.genome.CDS.2095

4. 2 amino 4 hydroxy 6 hydroxymethyl 7 8 dihydropteridine 4 aminobenzoate 2 amino 4 hydroxydihydropteridine 6 methenyltransferase (rxn02200_c0), EC 2.5.1.15
   ABEE + 6-hydroxymethyl dihydropterin <=> H2O + Dihydropteroate  (cytosol_0)
   Genes: FNEB6-bin-2.genome.CDS.2095

5. 7,8-dihydropteroate:L-glutamate ligase (ADP-forming) (rxn01603_c0), EC 6.3.2.12, 6.3.2.17
   ATP + L-Glutamate + Dihydropteroate => ADP + Phosphate + H+ + Dihydrofolate  (cytosol_0)
   Genes: (FNEB6-bin-2.genome.CDS.2933) and (FNEB6-bin-2.genome.CDS.2933)

6. chorismate:L-glutamine aminotransferase (rxn01257_c0), EC 2.6.1.85
   L-Glutamine + Chorismate <=> L-Glutamate + ADC  (cytosol_0)
   Genes: ((FNEB6-bin-2.genome.CDS.2188)) or ((FNEB6-bin-2.genome.CDS.2188)) or ((FNEB6-bin-2.genome.CDS.3338))

7. Tetrahydrofolate:L-glutamate gamma-ligase (ADP-forming) (rxn00689_c0), EC 6.3.2.17
   ATP + L-Glutamate + Tetrahydrofolate => ADP + Phosphate + H+ + THF-L-glutamate  (cytosol_0)
   Genes: (FNEB6-bin-2.genome.CDS.2933) and (FNEB6-bin-2.genome.CDS.2933)

8. GTP 8 9 hydrolase (rxn00302_c0), EC 3.5.4.16
   H2O + GTP => Formamidopyrimidine nucleoside triphosphate  (cytosol_0)
   Genes: FNEB6-bin-2.genome.CDS.2096

9. formamidopyrimidine nucleoside triphosphate amidohydrolase (rxn03419_c0), EC 3.5.4.16
   H2O + Formamidopyrimidine nucleoside triphosphate <=> Formate + H+ + 2,5-Diaminopyrimidine nucleoside triphosphate  (cytosol_0)
   Genes: FNEB6-bin-2.genome.CDS.2096

10. 2 5 Diaminopyrimidine nucleoside triphosphate mutase (rxn03421_c0), EC 3.5.4.16
   2,5-Diaminopyrimidine nucleoside triphosphate <=> 2,5-Diamino-6-(5'-triphosphoryl-3',4'-trihydroxy-2'-oxopentyl)- amino-4-oxopyrimidine  (cytosol_0)
   Genes: FNEB6-bin-2.genome.CDS.2096

11. 2 Amino 4 hydroxy 6 erythro 1 2 3 trihydroxypropyl dihydropteridine triphosphate hydrolase (rxn03174_c0), EC 3.5.4.16
   2,5-Diamino-6-(5'-triphosphoryl-3',4'-trihydroxy-2'-oxopentyl)- amino-4-oxopyrimidine => H2O + 7,8-Dihydroneopterin 3'-triphosphate  (cytosol_0)
   Genes: FNEB6-bin-2.genome.CDS.2096